Glycolysis / Gluconeogenesis in an organism or community that the file does not name
Subsystem of iEcan (maureencarey/paradigm), a genome-scale metabolic model of an organism or community that the file does not name. It holds 9 reactions and 3 genes.
The model file names no subsystems; reactions are grouped by the subsystem or pathway that their identifiers have in BiGG, VMH, KEGG or MetaCyc, so a group may be only a fragment of its pathway.

- ATP + D-Glucose 1-phosphate + H+ → ADPglucose + Diphosphate in the cytoplasm. Glucose-1-phosphate adenylyltransferase (EC 2.7.7.27), no gene assigned. Rhea 12121, 12122; KEGG R00948; MetaNetX MNXR100243.
- D-Glucose 6-phosphate → D-Fructose 6-phosphate in the cytoplasm. Glucose-6-phosphate isomerase (EC 5.3.1.9), no gene assigned. MetaNetX MNXR102535.
- Beta D glucose 6 phosphate → D-Fructose 6-phosphate in the cytoplasm. Glucose 6 phosphate isomerase (EC 5.3.1.9), encoded by ECANGB1_2475. KEGG R03321; MetaNetX MNXR99910.
- Beta D glucose 6 phosphate → Beta-D-Fructose 6-phosphate in the cytoplasm. Glucose-6-phosphate isomerase (g6p-B) (EC 5.3.1.9), encoded by ECANGB1_2475. KEGG R03321; MetaNetX MNXR99910.
- D-Glucose 1-phosphate + H2O → D-Glucose + Phosphate in the cytoplasm. Glucose-1-phosphatase (EC 3.1.3.10), no gene assigned. Rhea 19933, 19934; KEGG R00304; MetaNetX MNXR99844.
- Glycerol 3-phosphate + Nicotinamide adenine dinucleotide → Dihydroxyacetone phosphate + H+ + Nicotinamide adenine dinucleotide - reduced in the cytoplasm. Sn-Glycerol-3-phosphate:NAD+ 2-oxidoreductase Glycerophospholipid metabolism EC:1.1.1.8 (EC 1.1.1.94), encoded by ECANGB1_2198. Rhea 11095, 11092; KEGG R00842; MetaNetX MNXR99876.
- Glyceraldehyde 3-phosphate + Nicotinamide adenine dinucleotide + Phosphate → 3-Phospho-D-glyceroyl phosphate + H+ + Nicotinamide adenine dinucleotide - reduced in the cytoplasm. Glyceraldehyde-3-phosphate dehydrogenase (EC 1.2.1.12, 1.2.1.59), no gene assigned. Rhea 10302, 10301; KEGG R01061; MetaNetX MNXR100040.
- 3-Phospho-D-glyceroyl phosphate + H+ + Nicotinamide adenine dinucleotide phosphate - reduced → Glyceraldehyde 3-phosphate + Nicotinamide adenine dinucleotide phosphate + Phosphate in the cytoplasm. Glyceraldehyde-3-phosphate dehydrogenase (NAD(P)+) (phosphorylating) (EC 1.2.1.59, 1.2.1.13), encoded by ECANGB1_38. Rhea 10299, 10297; KEGG R01063; MetaNetX MNXR100041.
- 3-Phospho-D-glyceroyl phosphate + ADP ⇌ 3-Phospho-D-glycerate + ATP in the cytoplasm. PGK (EC 2.7.2.3), no gene assigned. Rhea 14802, 14803; KEGG R01512; MetaNetX MNXR102538.

Genes: ECANGB1_2475, ECANGB1_38, ECANGB1_2198